JX_bin_36_pep (JianfengLiu1/Biohydrogen_GEMs_iMeta): Intracellular demand
Organism: an organism or community that the file does not name
1 reaction.
The model file names no subsystems; reactions are grouped by the subsystem or pathway that their identifiers have in BiGG, VMH, KEGG or MetaCyc, so a group may be only a fragment of its pathway.

Boundary reactions, cytosol, leaves the system: 4-Hydroxy-benzyl alcohol.